Cardiolipin Biosynthesis CL(10:0/10:0/20:0/i-20:0) (SMP0175552, PW177244)

Organism: Homo sapiens
Category: Metabolic

Description:
Cardiolipin (CL) is an important component of the inner mitochondrial membrane where it constitutes about 20% of the total lipid composition. It is essential for the optimal function of numerous enzymes that are involved in mitochondrial energy metabolism (Wikipedia). Cardiolipin biosynthesis occurs mainly in the mitochondria, but there also exists an alternative synthesis route for CDP-diacylglycerol that takes place in the endoplasmic reticulum. This second route may supplement this pathway. All membrane-localized enzymes are coloured dark green in the image. First, dihydroxyacetone phosphate (or glycerone phosphate) from glycolysis is used by the cytosolic enzyme glycerol-3-phosphate dehydrogenase [NAD(+)] to synthesize sn-glycerol 3-phosphate. Second, the mitochondrial outer membrane enzyme glycerol-3-phosphate acyltransferase esterifies an acyl-group to the sn-1 position of sn-glycerol 3-phosphate to form 1-acyl-sn-glycerol 3-phosphate (lysophosphatidic acid or LPA). Third, the enzyme 1-acyl-sn-glycerol-3-phosphate acyltransferase converts LPA into phosphatidic acid (PA or 1,2-diacyl-sn-glycerol 3-phosphate) by esterifying an acyl-group to the sn-2 position of the glycerol backbone. PA is then transferred to the inner mitochondrial membrane to continue cardiolipin synthesis. Fourth, magnesium-dependent phosphatidate cytidylyltransferase catalyzes the conversion of PA into CDP-diacylglycerol. Fifth, CDP-diacylglycerol--glycerol-3-phosphate 3-phosphatidyltransferase synthesizes phosphatidylglycerophosphate (PGP). Sixth, phosphatidylglycerophosphatase and protein-tyrosine phosphatase dephosphorylates PGP to form phosphatidylglycerol (PG). Last, cardiolipin synthase catalyzes the synthesis of cardiolipin by transferring a phosphatidyl group from a second CDP-diacylglycerol to PG. It requires a divalent metal cation cofactor.

References:
PMID 16678169, PMID 21173190, PMID 22409430, PMID 18238778, PMID 16460752, PMID 24549054, PMID 7772607, PMID 14702039, PMID 17974005